L-leucine degradation V (oxidative Stickland reaction) in an organism or community that the file does not name
Subsystem of C_beijerinckii_13821 (DriesClose/Validation-PaRMMoSaHN), a genome-scale metabolic model of an organism or community that the file does not name. It holds 4 reactions and 4 genes.

1. L-Leucine:2-oxoglutarate aminotransferase (rxn00806_c0), EC 2.6.1.42
   2-Oxoglutarate + L-Leucine ⇌ L-Glutamate + 4MOP  (cytosol)
   Genes: EGBHEG_18735

2. L-Valine:2-oxoglutarate aminotransferase (rxn00903_c0), EC 2.6.1.42
   2-Oxoglutarate + L-Valine ⇌ L-Glutamate + 3-Methyl-2-oxobutanoate  (cytosol)
   Genes: EGBHEG_18735

3. L-Isoleucine:2-oxoglutarate aminotransferase (rxn01575_c0), EC 2.6.1.42
   2-Oxoglutarate + L-Isoleucine ⇌ L-Glutamate + 3MOP  (cytosol)
   Genes: EGBHEG_18735

4. 2-oxobutanoate:ferredoxin 2-oxidoreductase (CoA-propionylating) (rxn05940_c0), EC 1.2.7.1, 1.2.7.2
   CoA + 2-Oxobutyrate + 2 Oxidizedferredoxin → H+ + CO2 + Propionyl-CoA + 2 Reducedferredoxin  (cytosol)
   Genes: EGBHEG_01145 or EGBHEG_12370 or EGBHEG_13010